Reactions with no subsystem in Cyanobacterium aponinum (strain PCC 10605)
Subsystem of Path2Models BMID000000142832, a genome-scale metabolic model of Cyanobacterium aponinum (strain PCC 10605). It holds 19 reactions and 31 genes.

reaction | equation | compartment | EC | gene rule | PMID
succinate:acceptor oxidoreductase | AH2 + fumarate(2-) <-> succinate(2-) + an oxidized electron acceptor | intracellular | 1.3.99.1 | Cyan10605_0761 or Cyan10605_2763 | -
O3-acetyl-L-serine:thiosulfate 2-amino-2-carboxyethyltransferase (reducing, L-cysteine-forming) | H(+) + thioredoxin + trioxidosulfanidosulfate(1-) + O-acetyl-L-serine zwitterion <-> thioredoxin disulfide + acetate + L-cysteine zwitterion + HSO(3)(-) | intracellular | 2.5.1.47, 2.5.1.49, 4.2.99.8 | Cyan10605_1534 or Cyan10605_2919 | -
citrate oxaloacetate-lyase (forming acetate from the pro-S carboxymethyl group of citrate) | citrate <-> acetate + oxaloacetate | intracellular | 4.1.3.6 | Cyan10605_0126 | -
2-Acetolactate pyruvate-lyase (carboxylating) | pyruvate + 2-Hydroxyethyl-ThPP <-> H(+) + 2-acetyllactate + Thiamine diphosphate | intracellular | 2.2.1.6 | Cyan10605_0112 or Cyan10605_1289 or Cyan10605_2767 | -
Coenzyme B:coenzyme M:methanophenazine oxidoreductase | coenzyme M + Coenzyme B <-> CoM-S-S-CoB(4-) | intracellular | 1.8.98.1 | Cyan10605_0341 or Cyan10605_2788 or Cyan10605_2791 or Cyan10605_2789 or Cyan10605_2792 or Cyan10605_2790 | -
methanol:hydrogen-peroxide oxidoreductase | 2 H2O + formaldehyde <-> methanol + hydrogen peroxide | intracellular | 1.11.1.21, 1.11.1.6, 1.11.1.7 | Cyan10605_1572 | -
citrate hydroxymutase | isocitrate(3-) <-> citrate | intracellular | 4.2.1.3 | Cyan10605_1642 | -
squalene synthase | H(+) + 2 Farnesyl diphosphate + NADPH <-> 2 diphosphate(3-) + squalene + NADP(+) | intracellular | 2.5.1.21 | Cyan10605_1983 | -
2-oxoglutarate:[dihydrolipoyllysine-residue succinyltransferase]-lipoyllysine 2-oxidoreductase (decarboxylating, acceptor-succinylating) | 2 H(+) + 2-oxoglutarate + Enzyme N6-(lipoyl)lysine <-> CO(2) + [Dihydrolipoyllysine-residue succinyltransferase] S-succinyldihydrolipoyllysine | intracellular | 1.2.4.2 | Cyan10605_1726 | -
pyruvate:NAD+ 2-oxidoreductase (CoA-acetylating) | CoA + pyruvate + NAD(+) <-> NADH(2-) + CO(2) + acetyl-CoA(4-) | intracellular | 1.2.1.-, 1.2.1.51, 1.2.4.1, 1.8.1.4, 2.3.1.12 | Cyan10605_1421 or Cyan10605_1726 or Cyan10605_1890 or Cyan10605_2734 or Cyan10605_3401 | -
Acetyl-CoA:carbon-dioxide ligase (ADP-forming) | acetyl-CoA(4-) + Carboxybiotin-carboxyl-carrier protein <-> malonyl-CoA(5-) + Holo-[carboxylase] | intracellular | 6.4.1.2 | Cyan10605_0454 or Cyan10605_1842 or Cyan10605_2502 or Cyan10605_2579 | -
biotin-carboxyl-carrier-protein:carbon-dioxide ligase (ADP-forming) | ATP + bicarbonate + Holo-[carboxylase] <-> Carboxybiotin-carboxyl-carrier protein + ADP + phosphate | intracellular | 6.3.4.14 | Cyan10605_2502 or Cyan10605_0454 or Cyan10605_1842 or Cyan10605_2579 | -
2-Oxoglutarate dehydrogenase complex | CoA + 2-oxoglutarate + NAD(+) <-> NADH(2-) + CO(2) + succinyl-CoA(5-) | intracellular | 1.2.1.52, 1.2.4.2, 1.8.1.4, 2.3.1.61 | Cyan10605_1726 | -
RXN-13158.c | NAD(+) + (2R,3S)-3-isopropylmalate(2-) <-> NADH(2-) + CO(2) + 4-methyl-2-oxopentanoate | intracellular | 1.1.1.85 | Cyan10605_2610 | -
L-Histidinol:NAD+ oxidoreductase | 3 H(+) + 2 NADH(2-) + L-histidine zwitterion <-> L-histidinol(1+) + H2O + 2 NAD(+) | intracellular | 1.1.1.23 | Cyan10605_2448 | -
3-isopropylmalate dehydratase | (2S)-2-isopropylmalate(2-) <-> (2R,3S)-3-isopropylmalate(2-) | intracellular | 4.2.1.33 | Cyan10605_2935 or Cyan10605_2263 | -
BIOMASS_REACTION | glycine + L-tyrosine zwitterion + L-aspartate(1-) + L-lysinium(1+) + L-threonine zwitterion + L-isoleucine zwitterion + L-leucine zwitterion + L-valine zwitterion + L-argininium(1+) + L-asparagine zwitterion + glutamate(1-) + L-glutamine zwitterion + L-proline + L-histidine zwitterion + L-alanine zwitterion + L-serine + L-cysteine zwitterion + L-methionine zwitterion + L-phenylalanine + L-tryptophan zwitterion + AMP + GMP(3-) + CMP + UMP(2-) + dAMP + dGMP(2-) + dCMP(2-) + dTMP + glycogen + ATP -> ADP + phosphate + biomass | biomass | - | - | -
R07465 | 2-iminoacetate + C15815 + L-tyrosine zwitterion <-> 4-methyl-5-(2-phosphonatooxyethyl)thiazole(2-) | intracellular | - | Cyan10605_0222 | -
R07464 | 4-methyl-5-(2-phosphonatooxyethyl)thiazole(2-) <-> C15815 + 1-deoxy-D-xylulose 5-phosphate(2-) + L-tyrosine zwitterion | intracellular | - | Cyan10605_0222 | -

Genes: Cyan10605_0761, Cyan10605_2763, Cyan10605_2502, Cyan10605_0454, Cyan10605_1842, Cyan10605_2579, Cyan10605_1534, Cyan10605_2919, Cyan10605_0112, Cyan10605_1289, Cyan10605_2767, Cyan10605_0341, Cyan10605_2788, Cyan10605_2791, Cyan10605_2789, Cyan10605_2792, Cyan10605_2790, Cyan10605_1572, Cyan10605_0222, Cyan10605_1642, Cyan10605_1983, Cyan10605_1421, Cyan10605_1726, Cyan10605_1890, Cyan10605_2734, Cyan10605_3401, Cyan10605_0126, Cyan10605_2610, Cyan10605_2935, Cyan10605_2263, Cyan10605_2448